Transport, Outer Membrane Porin in Escherichia coli str. K-12 substr. MG1655 (part 2 of 2)
Subsystem of thr_o2 (SBRG/MetPath), a genome-scale metabolic model of Escherichia coli str. K-12 substr. MG1655. It holds 270 reactions and 7 genes.

134. Glycerol-3-phosphate transport via diffusion (extracellular to periplasm) (GLYC3Ptex)
   Glycerol 3-phosphate [extracellular space] <=> Glycerol 3-phosphate [periplasm]
   Genes: phoE [b0241] or ompF [b0929] or ompN [b1377] or ompC [b2215]

135. D-glycerate transport via diffusion (extracellular to periplasm) (GLYCAtex)
   (R)-Glycerate [extracellular space] <=> (R)-Glycerate [periplasm]
   Genes: phoE [b0241] or ompF [b0929] or ompN [b1377] or ompC [b2215]

136. Glycolate transport via diffusion (extracellular to periplasm) (GLYCLTtex)
   Glycolate [extracellular space] <=> Glycolate [periplasm]
   Genes: phoE [b0241] or ompF [b0929] or ompN [b1377] or ompC [b2215]

137. Glycerol transport via diffusion (extracellular to periplasm) (GLYCtex)
   Glycerol [extracellular space] <=> Glycerol [periplasm]
   Genes: phoE [b0241] or ompF [b0929] or ompN [b1377] or ompC [b2215]

138. Glycine transport via diffusion (extracellular to periplasm) (GLYtex)
   Glycine [extracellular space] <=> Glycine [periplasm]
   Genes: phoE [b0241] or ompF [b0929] or ompN [b1377] or ompC [b2215]

139. GMP transport via diffusion (extracellular to periplasm) (GMPtex)
   GMP [extracellular space] <=> GMP [periplasm]
   Genes: ompN [b1377] or ompC [b2215] or phoE [b0241] or ompF [b0929]

140. Guanosine transport via diffusion (extracellular to periplasm) (GSNtex)
   Guanosine [extracellular space] <=> Guanosine [periplasm]
   Genes: phoE [b0241] or ompF [b0929] or ompN [b1377] or ompC [b2215]

141. Glutathione (ox) transport via diffusion (extracellular to periplasm) (GTHOXtex)
   Oxidized glutathione [extracellular space] <=> Oxidized glutathione [periplasm]
   Genes: phoE [b0241] or ompF [b0929] or ompN [b1377] or ompC [b2215]

142. Glutathione transport via diffusion (extracellular to periplasm) (GTHRDtex)
   Reduced glutathione [extracellular space] <=> Reduced glutathione [periplasm]
   Genes: phoE [b0241] or ompF [b0929] or ompN [b1377] or ompC [b2215]

143. GTP transport via diffusion (extracellular to periplasm) (GTPtex)
   GTP [extracellular space] <=> GTP [periplasm]
   Genes: phoE [b0241] or ompF [b0929] or ompN [b1377] or ompC [b2215]

144. Hydrogen peroxide transport via diffusion (external) (H2O2tex)
   Hydrogen peroxide [extracellular space] <=> Hydrogen peroxide [periplasm]
   Genes: phoE [b0241] or ompF [b0929] or ompN [b1377] or ompC [b2215]

145. H2O transport via diffusion (extracellular to periplasm) (H2Otex)
   H2O [extracellular space] <=> H2O [periplasm]
   Genes: ompA [b0957] or ompL [b3875] or ompC [b2215] or phoE [b0241] or ompG [b1319] or ompN [b1377] or ompF [b0929] (can also be spontaneous)

146. H2s transport via diffusion (extracellular to periplasm) (H2Stex)
   Hydrogen sulfide [extracellular space] <=> Hydrogen sulfide [periplasm]
   Genes: phoE [b0241] or ompF [b0929] or ompN [b1377] or ompC [b2215]

147. Hydrogen transport via diffusion (extracellular to periplasm) (H2tex)
   H2 [extracellular space] <=> H2 [periplasm]
   Genes: phoE [b0241] or ompF [b0929] or ompN [b1377] or ompC [b2215]

148. 3-hydroxycinnamic acid transport via diffusion (extracellular to periplasm) (HCINNMtex)
   3-hydroxycinnamic acid [extracellular space] <=> 3-hydroxycinnamic acid [periplasm]
   Genes: phoE [b0241] or ompF [b0929] or ompN [b1377] or ompC [b2215]

149. Mercury (Hg+2) transport via diffusion (extracellular to periplasm) (HG2tex)
   Hg2+ [extracellular space] <=> Hg2+ [periplasm]
   Genes: phoE [b0241] or ompF [b0929] or ompN [b1377] or ompC [b2215]

150. L-histidine transport via diffusion (extracellular to periplasm) (HIStex)
   L-Histidine [extracellular space] <=> L-Histidine [periplasm]
   Genes: phoE [b0241] or ompF [b0929] or ompN [b1377] or ompC [b2215]

151. L-homoserine transport via diffusion (extracellular to periplasm) (HOMtex)
   L-Homoserine [extracellular space] <=> L-Homoserine [periplasm]
   Genes: phoE [b0241] or ompF [b0929] or ompN [b1377] or ompC [b2215]

152. 3-(3-hydroxyphenyl)propionate transport via diffusion (extracellular to periplasm) (HPPPNtex)
   3-(3-hydroxy-phenyl)propionate [extracellular space] <=> 3-(3-hydroxy-phenyl)propionate [periplasm]
   Genes: ompF [b0929] or ompN [b1377] or ompC [b2215] or phoE [b0241]

153. Hexanoate transport via diffusion (extracellular to periplasm) (HXAtex)
   Hexanoate (n-C6:0) [extracellular space] <=> Hexanoate (n-C6:0) [periplasm]
   Genes: ompC [b2215] or phoE [b0241] or ompF [b0929] or ompN [b1377]

154. Hypoxanthine transport via diffusion (extracellular to periplasm) (HYXNtex)
   Hypoxanthine [extracellular space] <=> Hypoxanthine [periplasm]
   Genes: phoE [b0241] or ompF [b0929] or ompN [b1377] or ompC [b2215]

155. Proton transport via diffusion (extracellular to periplasm) (Htex)
   H+ [extracellular space] <=> H+ [periplasm]
   Genes: ompF [b0929] or ompN [b1377] or ompC [b2215] or phoE [b0241]

156. L-idonate transport via diffusion (extracellular to periplasm) (IDONtex)
   L-Idonate [extracellular space] <=> L-Idonate [periplasm]
   Genes: phoE [b0241] or ompF [b0929] or ompN [b1377] or ompC [b2215]

157. L-isoleucine transport via diffusion (extracellular to periplasm) (ILEtex)
   L-Isoleucine [extracellular space] <=> L-Isoleucine [periplasm]
   Genes: phoE [b0241] or ompF [b0929] or ompN [b1377] or ompC [b2215]

158. IMP transport via diffusion (extracellular to periplasm) (IMPtex)
   IMP [extracellular space] <=> IMP [periplasm]
   Genes: phoE [b0241] or ompF [b0929] or ompN [b1377] or ompC [b2215]

159. Indole transport via diffusion (extracellular to periplasm) (INDOLEtex)
   Indole [extracellular space] <=> Indole [periplasm]
   Genes: phoE [b0241] or ompF [b0929] or ompN [b1377] or ompC [b2215]

160. Inositol transport via diffusion (extracellular to periplasm) (INSTtex)
   Myo-Inositol [extracellular space] <=> Myo-Inositol [periplasm]
   Genes: phoE [b0241] or ompF [b0929] or ompN [b1377] or ompC [b2215]

161. Isethionate transport via diffusion (extracellular to periplasm) (ISETACtex)
   Isethionic acid [extracellular space] <=> Isethionic acid [periplasm]
   Genes: phoE [b0241] or ompF [b0929] or ompN [b1377] or ompC [b2215]

162. Potassium transport via diffusion (extracellular to periplasm) (Ktex)
   Potassium [extracellular space] <=> Potassium [periplasm]
   Genes: phoE [b0241] or ompF [b0929] or ompN [b1377] or ompC [b2215]

163. L-lactate transport via diffusion (extracellular to periplasm) (L_LACtex)
   L-Lactate [extracellular space] <=> L-Lactate [periplasm]
   Genes: ompF [b0929] or ompN [b1377] or ompC [b2215] or phoE [b0241]

164. L-alanyl-D-glutamate transport via diffusion (extracellular to periplasm) (LALADGLUtex)
   L-alanine-D-glutamate [extracellular space] <=> L-alanine-D-glutamate [periplasm]
   Genes: ompC [b2215] or ompN [b1377] or phoE [b0241] or ompF [b0929]

165. L-alanyl-L-glutamate transport via diffusion (extracellular to periplasm) (LALALGLUtex)
   L-alanine-L-glutamate [extracellular space] <=> L-alanine-L-glutamate [periplasm]
   Genes: ompC [b2215] or ompN [b1377] or phoE [b0241] or ompF [b0929]

166. Lactose transport via diffusion (extracellular to periplasm) (LCTStex)
   Lactose [extracellular space] <=> Lactose [periplasm]
   Genes: phoE [b0241] or ompF [b0929] or ompN [b1377] or ompC [b2215]

167. L-leucine transport via diffusion (extracellular to periplasm) (LEUtex)
   L-Leucine [extracellular space] <=> L-Leucine [periplasm]
   Genes: phoE [b0241] or ompF [b0929] or ompN [b1377] or ompC [b2215]

168. Lipoate transport via diffusion (extracellular to periplasm) (LIPOtex)
   Lipoate [extracellular space] <=> Lipoate [periplasm]
   Genes: ompN [b1377] or ompC [b2215] or ompF [b0929] or phoE [b0241]

169. L-lysine transport via diffusion (extracellular to periplasm) (LYStex)
   L-Lysine [extracellular space] <=> L-Lysine [periplasm]
   Genes: phoE [b0241] or ompF [b0929] or ompN [b1377] or ompC [b2215]

170. L-Lyxose transport via diffusion (extracellular to periplasm) (LYXtex)
   L-Lyxose [extracellular space] <=> L-Lyxose [periplasm]
   Genes: phoE [b0241] or ompF [b0929] or ompN [b1377] or ompC [b2215]

171. D-Malate transport via diffusion (extracellular to periplasm) (MALDtex)
   D-Malate [extracellular space] <=> D-Malate [periplasm]
   Genes: ompC [b2215] or ompN [b1377] or phoE [b0241] or ompF [b0929]

172. Malate transport via diffusion (extracellular to periplasm) (MALtex)
   L-Malate [extracellular space] <=> L-Malate [periplasm]
   Genes: phoE [b0241] or ompF [b0929] or ompN [b1377] or ompC [b2215]

173. Mannose 6-phosphate transport via diffusion (extracellular to periplasm) (MAN6Ptex)
   D-Mannose 6-phosphate [extracellular space] <=> D-Mannose 6-phosphate [periplasm]
   Genes: phoE [b0241] or ompF [b0929] or ompN [b1377] or ompC [b2215]

174. 2-O-alpha-mannosyl-D-glycerate transport via diffusion (extracellular to periplasm) (MANGLYCtex)
   2(alpha-D-Mannosyl)-D-glycerate [extracellular space] <=> 2(alpha-D-Mannosyl)-D-glycerate [periplasm]
   Genes: phoE [b0241] or ompF [b0929] or ompN [b1377] or ompC [b2215]

175. D-mannose transport via diffusion (extracellular to periplasm) (MANtex)
   D-Mannose [extracellular space] <=> D-Mannose [periplasm]
   Genes: phoE [b0241] or ompF [b0929] or ompN [b1377] or ompC [b2215]

176. Melibiose transport via diffusion (extracellular to periplasm) (MELIBtex)
   Melibiose [extracellular space] <=> Melibiose [periplasm]
   Genes: phoE [b0241] or ompF [b0929] or ompN [b1377] or ompC [b2215]

177. Methanol transport via diffusion (extracellular to periplasm) (MEOHtex)
   Methanol [extracellular space] <=> Methanol [periplasm]
   Genes: ompN [b1377] or ompF [b0929] or ompC [b2215] or phoE [b0241]

178. D-methionine transport via diffusion (extracellular to periplasm) (METDtex)
   D-Methionine [extracellular space] <=> D-Methionine [periplasm]
   Genes: phoE [b0241] or ompF [b0929] or ompN [b1377] or ompC [b2215]

179. L-methionine S-oxide diffusion (extracellular) (METSOX1tex)
   L-Methionine Sulfoxide [extracellular space] <=> L-Methionine Sulfoxide [periplasm]
   Genes: phoE [b0241] or ompF [b0929] or ompN [b1377] or ompC [b2215]

180. L-methionine R-oxide diffusion (extracellular) (METSOX2tex)
   L-methionine-R-sulfoxide [extracellular space] <=> L-methionine-R-sulfoxide [periplasm]
   Genes: phoE [b0241] or ompF [b0929] or ompN [b1377] or ompC [b2215]

181. L-methionine transport via diffusion (extracellular to periplasm) (METtex)
   L-Methionine [extracellular space] <=> L-Methionine [periplasm]
   Genes: phoE [b0241] or ompF [b0929] or ompN [b1377] or ompC [b2215]

182. Magnesium (Mg+2) transport via diffusion (extracellular to periplasm) (MG2tex)
   Magnesium [extracellular space] <=> Magnesium [periplasm]
   Genes: phoE [b0241] or ompF [b0929] or ompN [b1377] or ompC [b2215]

183. Minocycline transport via diffusion (extracellular to periplasm) (MINCYCtex)
   Minocycline [extracellular space] <=> Minocycline [periplasm]
   Genes: ompN [b1377] or ompC [b2215] or ompF [b0929] or phoE [b0241]

184. S-methyl-L-methionine transport via diffusion (extracellular to periplasm) (MMETtex)
   S-Methyl-L-methionine [extracellular space] <=> S-Methyl-L-methionine [periplasm]
   Genes: phoE [b0241] or ompF [b0929] or ompN [b1377] or ompC [b2215]

185. Mannitol transport via diffusion (extracellular to periplasm) (MNLtex)
   D-Mannitol [extracellular space] <=> D-Mannitol [periplasm]
   Genes: phoE [b0241] or ompF [b0929] or ompN [b1377] or ompC [b2215]

186. Manganese (Mn+2) transport via diffusion (extracellular to periplasm) (MNtex)
   Mn2+ [extracellular space] <=> Mn2+ [periplasm]
   Genes: phoE [b0241] or ompF [b0929] or ompN [b1377] or ompC [b2215]

187. Molybdate transport via diffusion (extracellular to periplasm) (MOBDtex)
   Molybdate [extracellular space] <=> Molybdate [periplasm]
   Genes: phoE [b0241] or ompF [b0929] or ompN [b1377] or ompC [b2215]

188. Methanesulfonate transport via diffusion (extracellular to periplasm) (MSO3tex)
   Methanesulfonate [extracellular space] <=> Methanesulfonate [periplasm]
   Genes: phoE [b0241] or ompF [b0929] or ompN [b1377] or ompC [b2215]

189. Nitrious oxide transport via diffusion (extracellular to periplasm) (N2Otex)
   Nitrous oxide [extracellular space] <=> Nitrous oxide [periplasm]
   Genes: phoE [b0241] or ompF [b0929] or ompN [b1377] or ompC [b2215]

190. Nicotinic acid transport via diffusion (extracellular to periplasm) (NACtex)
   Nicotinate [extracellular space] <=> Nicotinate [periplasm]
   Genes: phoE [b0241] or ompF [b0929] or ompN [b1377] or ompC [b2215]

191. Sodium transport via diffusion (extracellular to periplasm) (NAtex)
   Sodium [extracellular space] <=> Sodium [periplasm]
   Genes: phoE [b0241] or ompF [b0929] or ompN [b1377] or ompC [b2215]

192. Ammonia transport via diffusion (extracellular to periplasm) (NH4tex)
   Ammonium [extracellular space] <=> Ammonium [periplasm]
   Genes: phoE [b0241] or ompF [b0929] or ompN [b1377] or ompC [b2215]

193. Nickel transport via diffusion (extracellular to periplasm) (NI2tex)
   Nickel [extracellular space] <=> Nickel [periplasm]
   Genes: phoE [b0241] or ompF [b0929] or ompN [b1377] or ompC [b2215]

194. NMN transport via diffusion (extracellular to periplasm) (NMNtex)
   NMN [extracellular space] <=> NMN [periplasm]
   Genes: phoE [b0241] or ompF [b0929] or ompN [b1377] or ompC [b2215]

195. Nitrite transport via diffusion (extracellular to periplasm) (NO2tex)
   Nitrite [extracellular space] <=> Nitrite [periplasm]
   Genes: phoE [b0241] or ompF [b0929] or ompN [b1377] or ompC [b2215]

196. Nitrate transport via diffusion (extracellular to periplasm) (NO3tex)
   Nitrate [extracellular space] <=> Nitrate [periplasm]
   Genes: ompN [b1377] or phoE [b0241] or ompF [b0929] or ompC [b2215]

197. Nitric oxide transport via diffusion (extracellular to periplasm) (NOtex)
   Nitric oxide [extracellular space] <=> Nitric oxide [periplasm]
   Genes: phoE [b0241] or ompF [b0929] or ompN [b1377] or ompC [b2215]

198. Superoxide anion transport via diffusion (extracellular to periplasm) (O2Stex)
   Superoxide anion [extracellular space] <=> Superoxide anion [periplasm]
   Genes: ompN [b1377] or ompC [b2215] or phoE [b0241] or ompF [b0929]

199. Oxygen transport via diffusion (extracellular to periplasm) (O2tex)
   O2 [extracellular space] <=> O2 [periplasm]
   Genes: phoE [b0241] or ompF [b0929] or ompN [b1377] or ompC [b2215]

200. Octanoate transport via diffusion (extracellular to periplasm) (OCTAtex)
   Octanoate (n-C8:0) [extracellular space] <=> Octanoate (n-C8:0) [periplasm]
   Genes: phoE [b0241] or ompF [b0929] or ompN [b1377] or ompC [b2215]

201. Ornithine transport via diffusion (extracellular to periplasm) (ORNtex)
   Ornithine [extracellular space] <=> Ornithine [periplasm]
   Genes: phoE [b0241] or ompF [b0929] or ompN [b1377] or ompC [b2215]

202. Orotate transport via diffusion (extracellular to periplasm) (OROTtex)
   Orotate [extracellular space] <=> Orotate [periplasm]
   Genes: ompC [b2215] or ompN [b1377] or ompF [b0929] or phoE [b0241]

203. Phenethylacetaldehyde transport via diffusion (extracellular to periplasm) (PACALDtex)
   Phenylacetaldehyde [extracellular space] <=> Phenylacetaldehyde [periplasm]
   Genes: phoE [b0241] or ompF [b0929] or ompN [b1377] or ompC [b2215]

204. Phenethylamine transport via diffusion (extracellular to periplasm) (PEAMNtex)
   Phenethylamine [extracellular space] <=> Phenethylamine [periplasm]
   Genes: phoE [b0241] or ompF [b0929] or ompN [b1377] or ompC [b2215]

205. L-phenylalanine transport via diffusion (extracellular to periplasm) (PHEtex)
   L-Phenylalanine [extracellular space] <=> L-Phenylalanine [periplasm]
   Genes: phoE [b0241] or ompF [b0929] or ompN [b1377] or ompC [b2215]

206. Phosphate transport via diffusion (extracellular to periplasm) (PItex)
   Phosphate [extracellular space] <=> Phosphate [periplasm]
   Genes: phoE [b0241] or ompF [b0929] or ompN [b1377] or ompC [b2215]

207. Pantothenate transport via diffusion (extracellular to periplasm) (PNTOtex)
   (R)-Pantothenate [extracellular space] <=> (R)-Pantothenate [periplasm]
   Genes: phoE [b0241] or ompF [b0929] or ompN [b1377] or ompC [b2215]

208. Propanal transport via diffusion (extracellular to periplasm) (PPALtex)
   Propanal [extracellular space] <=> Propanal [periplasm]
   Genes: phoE [b0241] or ompF [b0929] or ompN [b1377] or ompC [b2215]

209. Propionate transport via diffusion (PPAtex)
   Propionate (n-C3:0) [extracellular space] <=> Propionate (n-C3:0) [periplasm]
   Genes: ompN [b1377] or ompF [b0929] or ompC [b2215] or phoE [b0241]

210. 3-phenylpropionate transport via diffusion (extracellular to periplasm) (PPPNtex)
   Phenylpropanoate [extracellular space] <=> Phenylpropanoate [periplasm]
   Genes: phoE [b0241] or ompF [b0929] or ompN [b1377] or ompC [b2215]

211. Phosphonate transport via diffusion (extracellular to periplasm) (PPTtex)
   Phosphonate [extracellular space] <=> Phosphonate [periplasm]
   Genes: phoE [b0241] or ompF [b0929] or ompN [b1377] or ompC [b2215]

212. L-Prolinylglycine transport via diffusion (extracellular to periplasm) (PROGLYtex)
   L-Prolinylglycine [extracellular space] <=> L-Prolinylglycine [periplasm]
   Genes: phoE [b0241] or ompF [b0929] or ompN [b1377] or ompC [b2215]

213. L-proline transport via diffusion (extracellular to periplasm) (PROtex)
   L-Proline [extracellular space] <=> L-Proline [periplasm]
   Genes: ompN [b1377] or ompC [b2215] or phoE [b0241] or ompF [b0929]

214. Psicoselysine transporter via diffusion (extracellular) (PSCLYStex)
   Psicoselysine [extracellular space] <=> Psicoselysine [periplasm]
   Genes: ompC [b2215] or ompN [b1377] or phoE [b0241] or ompF [b0929]

215. Phospho-L-serine transport via diffusion (extracellular to periplasm) (PSERtex)
   O-Phospho-L-serine [extracellular space] <=> O-Phospho-L-serine [periplasm]
   Genes: phoE [b0241] or ompF [b0929] or ompN [b1377] or ompC [b2215]

216. Putrescine transport via diffusion (extracellular to periplasm) (PTRCtex)
   Putrescine [extracellular space] <=> Putrescine [periplasm]
   Genes: phoE [b0241] or ompF [b0929] or ompN [b1377] or ompC [b2215]

217. Pyridoxamine transport via diffusion (extracellular) (PYDAMtex)
   Pyridoxamine [extracellular space] <=> Pyridoxamine [periplasm]
   Genes: ompC [b2215] or ompF [b0929] or ompN [b1377] or phoE [b0241]

218. Pyridoxine transport via diffusion (extracellular) (PYDXNtex)
   Pyridoxine [extracellular space] <=> Pyridoxine [periplasm]
   Genes: ompC [b2215] or ompF [b0929] or ompN [b1377] or phoE [b0241]

219. Pyridoxal transport via diffusion (extracellular) (PYDXtex)
   Pyridoxal [extracellular space] <=> Pyridoxal [periplasm]
   Genes: ompC [b2215] or ompF [b0929] or ompN [b1377] or phoE [b0241]

220. Pyruvate transport via diffusion (extracellular to periplasm) (PYRtex)
   Pyruvate [extracellular space] <=> Pyruvate [periplasm]
   Genes: phoE [b0241] or ompF [b0929] or ompN [b1377] or ompC [b2215]

221. Quinate transport via diffusion (extracellular to periplasm) (QUIN2tex)
   Quinate [extracellular space] <=> Quinate [periplasm]
   Genes: ompC [b2215] or ompN [b1377] or phoE [b0241] or ompF [b0929]

222. Ribose 5-phosphate transport via diffusion (extracellular to periplasm) (R5Ptex)
   Alpha-D-Ribose 5-phosphate [extracellular space] <=> Alpha-D-Ribose 5-phosphate [periplasm]
   Genes: phoE [b0241] or ompF [b0929] or ompN [b1377] or ompC [b2215]

223. Ribose transport via diffusion (extracellular to periplasm) (RIBtex)
   D-Ribose [extracellular space] <=> D-Ribose [periplasm]
   Genes: phoE [b0241] or ompF [b0929] or ompN [b1377] or ompC [b2215]

224. L-rhamnose transport via diffusion (extracellular to periplasm) (RMNtex)
   L-Rhamnose [extracellular space] <=> L-Rhamnose [periplasm]
   Genes: ompC [b2215] or phoE [b0241] or ompF [b0929] or ompN [b1377]

225. D-sorbitol transport via diffusion (extracellular to periplasm) (SBTtex)
   D-Sorbitol [extracellular space] <=> D-Sorbitol [periplasm]
   Genes: phoE [b0241] or ompF [b0929] or ompN [b1377] or ompC [b2215]

226. Selenate transport via diffusion (extracellular to periplasm) (SELtex)
   Selenate [extracellular space] <=> Selenate [periplasm]
   Genes: ompN [b1377] or ompF [b0929] or ompC [b2215] or phoE [b0241]

227. L-serine transport via diffusion (extracellular to periplasm) (SERtex)
   L-Serine [extracellular space] <=> L-Serine [periplasm]
   Genes: phoE [b0241] or ompF [b0929] or ompN [b1377] or ompC [b2215]

228. Shikimate transport via diffusion (extracellular to periplasm) (SKMtex)
   Shikimate [extracellular space] <=> Shikimate [periplasm]
   Genes: phoE [b0241] or ompF [b0929] or ompN [b1377] or ompC [b2215]

229. Selenite transport via diffusion (extracellular to periplasm) (SLNTtex)
   Selenite [extracellular space] <=> Selenite [periplasm]
   Genes: ompN [b1377] or ompF [b0929] or ompC [b2215] or phoE [b0241]

230. SO2 transport via diffusion (extracellular to periplasm) (SO2tex)
   Sulfur dioxide [extracellular space] <=> Sulfur dioxide [periplasm]
   Genes: phoE [b0241] or ompF [b0929] or ompN [b1377] or ompC [b2215]

231. Sulfite transport via diffusion (extracellular to periplasm) (SO3tex)
   Sulfite [extracellular space] <=> Sulfite [periplasm]
   Genes: phoE [b0241] or ompF [b0929] or ompN [b1377] or ompC [b2215]

232. Sulfate transport via diffusion (extracellular to periplasm) (SO4tex)
   Sulfate [extracellular space] <=> Sulfate [periplasm]
   Genes: phoE [b0241] or ompF [b0929] or ompN [b1377] or ompC [b2215]

233. Spermidine transport via diffusion (extracellular to periplasm) (SPMDtex)
   Spermidine [extracellular space] <=> Spermidine [periplasm]
   Genes: phoE [b0241] or ompF [b0929] or ompN [b1377] or ompC [b2215]

234. Succinate transport via diffusion (extracellular to periplasm) (SUCCtex)
   Succinate [extracellular space] <=> Succinate [periplasm]
   Genes: phoE [b0241] or ompF [b0929] or ompN [b1377] or ompC [b2215]

235. Sucrose transport transport via diffusion (extracellular to periplasm) (SUCRtex)
   Sucrose [extracellular space] <=> Sucrose [periplasm]
   Genes: phoE [b0241] or ompF [b0929] or ompN [b1377] or ompC [b2215]

236. Sulfoaceate transport via diffusion (extracellular to periplasm) (SULFACtex)
   Sulfoacetate [extracellular space] <=> Sulfoacetate [periplasm]
   Genes: ompN [b1377] or ompC [b2215] or phoE [b0241] or ompF [b0929]

237. D-tartrate transport via diffusion (extracellular to periplasm) (TARTRDtex)
   D-tartrate [extracellular space] <=> D-tartrate [periplasm]
   Genes: ompN [b1377] or ompC [b2215] or phoE [b0241] or ompF [b0929]

238. Tartrate transport via diffusion (extracellular to periplasm) (TARTRtex)
   L-tartrate [extracellular space] <=> L-tartrate [periplasm]
   Genes: phoE [b0241] or ompF [b0929] or ompN [b1377] or ompC [b2215]

239. Taurine transport via diffusion (extracellular to periplasm) (TAURtex)
   Taurine [extracellular space] <=> Taurine [periplasm]
   Genes: phoE [b0241] or ompF [b0929] or ompN [b1377] or ompC [b2215]

240. Thiocyanate transport via diffusion (extracellular to periplasm) (TCYNTtex)
   Thiocyanate [extracellular space] <=> Thiocyanate [periplasm]
   Genes: phoE [b0241] or ompF [b0929] or ompN [b1377] or ompC [b2215]

241. Thymidine transport via diffusion (extracellular to periplasm) (THMDtex)
   Thymidine [extracellular space] <=> Thymidine [periplasm]
   Genes: phoE [b0241] or ompF [b0929] or ompN [b1377] or ompC [b2215]

242. Thiamine transport via diffusion (extracellular to periplasm) (THMtex)
   Thiamin [extracellular space] <=> Thiamin [periplasm]
   Genes: phoE [b0241] or ompF [b0929] or ompN [b1377] or ompC [b2215]

243. Phospho-L-threonine transport via diffusion (extracellular to periplasm) (THRPtex)
   L-Threonine O-3-phosphate [extracellular space] <=> L-Threonine O-3-phosphate [periplasm]
   Genes: phoE [b0241] or ompF [b0929] or ompN [b1377] or ompC [b2215]

244. L-threonine transport via diffusion (extracellular to periplasm) (THRtex)
   L-Threonine [extracellular space] <=> L-Threonine [periplasm]
   Genes: phoE [b0241] or ompF [b0929] or ompN [b1377] or ompC [b2215]

245. Thymine transport via diffusion (extracellular to periplasm) (THYMtex)
   Thymine [extracellular space] <=> Thymine [periplasm]
   Genes: ompF [b0929] or ompN [b1377] or ompC [b2215] or phoE [b0241]

246. Trimethylamine N-oxide transport via diffusion (extracellular to periplasm) (TMAOtex)
   Trimethylamine N-oxide [extracellular space] <=> Trimethylamine N-oxide [periplasm]
   Genes: phoE [b0241] or ompF [b0929] or ompN [b1377] or ompC [b2215]

247. Trimethylamine transport via diffusion (extracellular to periplasm) (TMAtex)
   Trimethylamine [extracellular space] <=> Trimethylamine [periplasm]
   Genes: phoE [b0241] or ompF [b0929] or ompN [b1377] or ompC [b2215]

248. Trehalose transport via diffusion (extracellular to periplasm) (TREtex)
   Trehalose [extracellular space] <=> Trehalose [periplasm]
   Genes: phoE [b0241] or ompF [b0929] or ompN [b1377] or ompC [b2215]

249. L-tryptophan transport via diffusion (extracellular to periplasm) (TRPtex)
   L-Tryptophan [extracellular space] <=> L-Tryptophan [periplasm]
   Genes: phoE [b0241] or ompF [b0929] or ompN [b1377] or ompC [b2215]

250. Thiosulfate transport via diffusion (extracellular to periplasm) (TSULtex)
   Thiosulfate [extracellular space] <=> Thiosulfate [periplasm]
   Genes: phoE [b0241] or ompF [b0929] or ompN [b1377] or ompC [b2215]

251. Tetracycline transport via diffusion (extracellular to periplasm) (TTRCYCtex)
   Tetracycline [extracellular space] <=> Tetracycline [periplasm]
   Genes: ompN [b1377] or ompC [b2215] or ompF [b0929] or phoE [b0241]

252. Tungstate transport via diffusion (extracellular to periplasm) (TUNGStex)
   Tungstate [extracellular space] <=> Tungstate [periplasm]
   Genes: ompC [b2215] or ompN [b1377] or phoE [b0241] or ompF [b0929]

253. Tyramine transport via diffusion (extracellular to periplasm) (TYMtex)
   Tyramine [extracellular space] <=> Tyramine [periplasm]
   Genes: phoE [b0241] or ompF [b0929] or ompN [b1377] or ompC [b2215]

254. Phopho-L-tyrosine transport via diffusion (extracellular to periplasm) (TYRPtex)
   Phosphotyrosine [extracellular space] <=> Phosphotyrosine [periplasm]
   Genes: ompC [b2215] or phoE [b0241] or ompF [b0929] or ompN [b1377]

255. L-tyrosine transport via diffusion (extracellular to periplasm) (TYRtex)
   L-Tyrosine [extracellular space] <=> L-Tyrosine [periplasm]
   Genes: phoE [b0241] or ompF [b0929] or ompN [b1377] or ompC [b2215]

256. UDP-N-acetyl-D-glucosamine transport via diffusion (extracellular to periplasm) (UACGAMtex)
   UDP-N-acetyl-D-glucosamine [extracellular space] <=> UDP-N-acetyl-D-glucosamine [periplasm]
   Genes: phoE [b0241] or ompF [b0929] or ompN [b1377] or ompC [b2215]

257. UDP-N-acetyl-D-galactosamine transport via diffusion (extracellular to periplasm) (UDPACGALtex)
   UDP-N-acetyl-D-galactosamine [extracellular space] <=> UDP-N-acetyl-D-galactosamine [periplasm]
   Genes: phoE [b0241] or ompF [b0929] or ompN [b1377] or ompC [b2215]

258. UDPgalactose transport via diffusion (extracellular to periplasm) (UDPGALtex)
   UDPgalactose [extracellular space] <=> UDPgalactose [periplasm]
   Genes: phoE [b0241] or ompF [b0929] or ompN [b1377] or ompC [b2215]

259. UDP-D-glucuronate transport via diffusion (extracellular to periplasm) (UDPGLCURtex)
   UDP-D-glucuronate [extracellular space] <=> UDP-D-glucuronate [periplasm]
   Genes: phoE [b0241] or ompF [b0929] or ompN [b1377] or ompC [b2215]

260. UDPglucose transport via diffusion (extracellular to periplasm) (UDPGtex)
   UDPglucose [extracellular space] <=> UDPglucose [periplasm]
   Genes: phoE [b0241] or ompF [b0929] or ompN [b1377] or ompC [b2215]

261. UMP transport via diffusion (extracellular to periplasm) (UMPtex)
   UMP [extracellular space] <=> UMP [periplasm]
   Genes: ompF [b0929] or ompN [b1377] or ompC [b2215] or phoE [b0241]

262. Uracil transport via diffusion (extracellular to periplasm) (URAtex)
   Uracil [extracellular space] <=> Uracil [periplasm]
   Genes: phoE [b0241] or ompF [b0929] or ompN [b1377] or ompC [b2215]

263. Urea transport via diffusion (extracellular to periplasm) (UREAtex)
   Urea [extracellular space] <=> Urea [periplasm]
   Genes: phoE [b0241] or ompF [b0929] or ompN [b1377] or ompC [b2215]

264. L-valine transport via diffusion (extracellular to periplasm) (VALtex)
   L-Valine [extracellular space] <=> L-Valine [periplasm]
   Genes: phoE [b0241] or ompF [b0929] or ompN [b1377] or ompC [b2215]

265. Xanthine transport via diffusion (extracellular to periplasm) (XANtex)
   Xanthine [extracellular space] <=> Xanthine [periplasm]
   Genes: phoE [b0241] or ompF [b0929] or ompN [b1377] or ompC [b2215]

266. XMP transport via diffusion (extracellular to periplasm) (XMPtex)
   Xanthosine 5'-phosphate [extracellular space] <=> Xanthosine 5'-phosphate [periplasm]
   Genes: phoE [b0241] or ompF [b0929] or ompN [b1377] or ompC [b2215]

267. Xanthosine transport via diffusion (extracellular to periplasm) (XTSNtex)
   Xanthosine [extracellular space] <=> Xanthosine [periplasm]
   Genes: phoE [b0241] or ompF [b0929] or ompN [b1377] or ompC [b2215]

268. L-xylulose transport via diffusion (extracellular to periplasm) (XYLUtex)
   L-Xylulose [extracellular space] <=> L-Xylulose [periplasm]
   Genes: phoE [b0241] or ompF [b0929] or ompN [b1377] or ompC [b2215]

269. D-xylose transport via diffusion (extracellular to periplasm) (XYLtex)
   D-Xylose [extracellular space] <=> D-Xylose [periplasm]
   Genes: phoE [b0241] or ompF [b0929] or ompN [b1377] or ompC [b2215]

270. Zinc (Zn+2) transport via diffusion (extracellular to periplasm) (Zn2tex)
   Zinc [extracellular space] <=> Zinc [periplasm]
   Genes: phoE [b0241] or ompF [b0929] or ompN [b1377] or ompC [b2215]